Fatty Acid Degradation in Escherichia coli
Subsystem of Escherichia_coli_str__K-12_substr__MG1655_SEED_model (Waschina/gapseqEval), a genome-scale metabolic model of Escherichia coli. It holds 5 reactions and 11 genes.
The model file names no subsystems; reactions are grouped by the subsystem or pathway that their identifiers have in BiGG, VMH, KEGG or MetaCyc, so a group may be only a fragment of its pathway.

- NAD + (S)-3-Hydroxybutyryl-CoA <-> NADH + H+ + Acetoacetyl-CoA in the cytosol_0. (S)-3-Hydroxybutanoyl-CoA:NAD+ oxidoreductase (EC 1.1.1.211, 1.1.1.35), encoded by ((fig|511145.696.peg.4525 or fig|511145.696.peg.1432) and unknown gene) or (fig|511145.696.peg.1432 or fig|511145.696.peg.4525).
- 2 Acetyl-CoA <-> CoA + Acetoacetyl-CoA in the cytosol_0. Acetyl-CoA:acetyl-CoA C-acetyltransferase (EC 2.3.1.9), encoded by (fig|511145.696.peg.1431 or fig|511145.696.peg.4526) or (fig|511145.696.peg.1557 or fig|511145.696.peg.909).
- NAD + 1-Alcohol <-> NADH + H+ + RCHO in the cytosol_0. primary_alcohol:NAD+ oxidoreductase (EC 1.1.1.1, 1.1.1.71), encoded by fig|511145.696.peg.2363 or fig|511145.696.peg.2627 or fig|511145.696.peg.3585 or fig|511145.696.peg.4089 or fig|511145.696.peg.125.
- (S)-3-Hydroxybutyryl-CoA <-> (R)-3-Hydroxybutanoyl-CoA in the cytosol_0. (S)-3-Hydroxybutanoyl-CoA 3-epimerase (EC 5.1.2.3), encoded by (fig|511145.696.peg.1432 or fig|511145.696.peg.4525) or (fig|511145.696.peg.4525 or fig|511145.696.peg.1432).
- (S)-3-Hydroxybutyryl-CoA <-> H2O + Crotonyl-CoA in the cytosol_0. (S)-3-Hydroxybutanoyl-CoA hydro-lyase (EC 4.2.1.-, 4.2.1.17, 4.2.1.55), encoded by fig|511145.696.peg.1432 or fig|511145.696.peg.4525.

Genes: fig|511145.696.peg.4525, fig|511145.696.peg.1432, fig|511145.696.peg.1431, fig|511145.696.peg.4526, fig|511145.696.peg.1557, fig|511145.696.peg.909, fig|511145.696.peg.2363, fig|511145.696.peg.2627, fig|511145.696.peg.3585, fig|511145.696.peg.4089, fig|511145.696.peg.125